One subsystem of AGORA2 Escherichia coli P0304816 3, a genome-scale metabolic model of Escherichia coli P0304816 3, version 2.01: 10 reactions and 13 genes.

1. Alanine Racemase, EC 5.1.1.1
   L-alanine ⇌ D-alanine  (cytosol)
   Genes: 1116179.3.1383.peg or 1116179.3.4362.peg
   Rhea 20252; KEGG R00401; MetaNetX MNXR95693

2. D-alanine--D-alanine ligase (EC 6.3.2.4)
   2 D-alanine + ATP → ADP + D-Alanyl-D-alanine + proton + hydrogenphosphate  (cytosol)
   MetaNetX MNXR614

3. D-Amino acid dehydrogenase, EC 1.4.99.1
   D-alanine + Flavin adenine dinucleotide oxidized + Water → Flavin adenine dinucleotide reduced + Ammonium + Pyruvate  (cytosol)
   Genes: ECP03048163_RS07120
   MetaNetX MNXR82105

4. Argininosuccinate Lyase, EC 4.3.2.1
   N(omega)-(L-Arginino)succinate ⇌ L-arginine + Fumarate  (cytosol)
   Genes: 1116179.3.1342_25.peg or 1116179.3.4270_26.peg
   Rhea 24023; KEGG R01086; MetaNetX MNXR95948

5. Argininosuccinate Synthase, EC 6.3.4.5
   L-aspartate + ATP + L-citrulline → AMP + N(omega)-(L-Arginino)succinate + proton + Diphosphate  (cytosol)
   Genes: 1116179.3.3467_23.peg
   Rhea 10935; KEGG R01954; MetaNetX MNXR95949

6. Asparagine Synthase (Glutamine-Hydrolysing), EC 6.3.5.4
   L-aspartate + ATP + L-glutamine + Water → AMP + L-asparagine + L-glutamate + proton + Diphosphate  (cytosol)
   Genes: 1116179.3.678_11.peg
   Rhea 12231; KEGG R00578; MetaNetX MNXR96059

7. L-Asparagine Amidohydrolase / Cyanoamino Acid Metabolism / Nitrogen Metabolism Ec:3.5.1.1 Ec:3.5.1.38
   L-asparagine + Water → L-aspartate + Ammonium  (cytosol)
   Genes: 1116179.3.2136_16.peg or 1116179.3.3231_15.peg
   MetaNetX MNXR81754

8. asparagine synthetase, EC 6.3.1.1
   L-aspartate + ATP + Ammonium → AMP + L-asparagine + proton + Diphosphate  (cytosol)
   Genes: 1116179.3.4052.peg
   MetaNetX MNXR81756

9. L-aspartase, EC 4.3.1.1
   L-aspartate → Fumarate + Ammonium  (cytosol)
   Genes: ECP03048163_RS22685
   Rhea 16604; KEGG R00490; MetaNetX MNXR96099

10. Aspartate Transaminase, EC 2.6.1.1
   2-Oxoglutarate + L-aspartate ⇌ L-glutamate + Oxaloacetate  (cytosol)
   Genes: 1116179.3.1002.peg or 1116179.3.4804.peg
   Rhea 21827; KEGG R00355; MetaNetX MNXR96079

Genes: 1116179.3.1383.peg, 1116179.3.4362.peg, 1116179.3.1342_25.peg, 1116179.3.4270_26.peg, 1116179.3.3467_23.peg, 1116179.3.678_11.peg, 1116179.3.4052.peg, ECP03048163_RS22685, 1116179.3.1002.peg, 1116179.3.4804.peg, ECP03048163_RS07120, 1116179.3.2136_16.peg, 1116179.3.3231_15.peg

Subsystem: Alanine and aspartate metabolism